A KEGG organism pathway
Organism: Saccharolobus islandicus M.16.27 (Prokaryotes > Archaea > Thermoproteota > Saccharolobus)
Genes are placed on KEGG's reference pathway by orthology. The organism may not use every step.

Reaction sequence 1 (genes listed for only part of it):
(1) Acetyl-CoA + Oxaloacetate <=> Citrate. Citrate + CoA <=> Acetyl-CoA + H2O + Oxaloacetate (R00351, EC 2.3.3.1). Catalysed by citrate synthase: M1627_2775.
(2) Citrate <=> Isocitrate. Citrate <=> cis-Aconitate + H2O (R01325, EC 4.2.1.3). Catalysed by aconitate hydratase: M1627_1195, M1627_0897. Then: Isocitrate <=> cis-Aconitate + H2O (R01900, EC 4.2.1.3). Catalysed by aconitate hydratase: M1627_1195, M1627_0897. Alternatively: Citrate <=> Isocitrate (R01324, EC 4.2.1.3). Catalysed by aconitate hydratase: M1627_1195, M1627_0897.
(3) Isocitrate => 2-Oxoglutarate. Isocitrate + NADP+ <=> Oxalosuccinate + NADPH + H+ (R01899, EC 1.1.1.42). Catalysed by isocitrate dehydrogenase: M1627_2852. Then: Oxalosuccinate <=> 2-Oxoglutarate + CO2 (R00268, EC 1.1.1.42). Catalysed by isocitrate dehydrogenase: M1627_2852. Alternatively: Isocitrate + NADP+ <=> 2-Oxoglutarate + CO2 + NADPH + H+ (R00267, EC 1.1.1.42). Catalysed by isocitrate dehydrogenase: M1627_2852.
(4) 2-Oxoglutarate + Enzyme N6-(lipoyl)lysine => [Dihydrolipoyllysine-residue succinyltransferase] S-succinyldihydrolipoyllysine. Reaction R00621 then R03316 or R01700. No gene is listed for this step.
(5) [Dihydrolipoyllysine-residue succinyltransferase] S-succinyldihydrolipoyllysine <=> Succinyl-CoA + Enzyme N6-(dihydrolipoyl)lysine. Reaction R02570. No gene is listed for this step.
(6) Enzyme N6-(dihydrolipoyl)lysine <=> Enzyme N6-(lipoyl)lysine. Enzyme N6-(dihydrolipoyl)lysine + NAD+ <=> Enzyme N6-(lipoyl)lysine + NADH + H+ (R07618, EC 1.8.1.4). Catalysed by dihydrolipoyl dehydrogenase: M1627_1169, M1627_0854, M1627_2798.
- Alternative to steps 4-5: 2-Oxoglutarate <=> Succinyl-CoA. 2 Reduced ferredoxin + Succinyl-CoA + CO2 + 2 H+ <=> 2 Oxidized ferredoxin + 2-Oxoglutarate + CoA (R01197, EC 1.2.7.11, 1.2.7.3). Catalysed by 2-oxoglutarate/2-oxoacid ferredoxin oxidoreductase subunit alpha: M1627_2550; 2-oxoglutarate/2-oxoacid ferredoxin oxidoreductase subunit beta: M1627_2549.
(7) Succinyl-CoA <=> Succinate. ATP + Succinate + CoA <=> ADP + Orthophosphate + Succinyl-CoA (R00405, EC 6.2.1.5). Catalysed by succinyl-CoA synthetase alpha subunit: M1627_0276; succinyl-CoA synthetase beta subunit: M1627_0275.
(8) Succinate <=> Fumarate. Quinone + Succinate <=> Hydroquinone + Fumarate (R02164, EC 1.3.5.1). Catalysed by succinate dehydrogenase flavoprotein subunit: M1627_0155; succinate dehydrogenase iron-sulfur subunit: M1627_0156; succinate dehydrogenase cytochrome b subunit: M1627_0157; succinate dehydrogenase subunit D: M1627_0158.
(9) Fumarate <=> (S)-Malate. (S)-Malate <=> Fumarate + H2O (R01082, EC 4.2.1.2). Catalysed by fumarate hydratase, class II: M1627_1210.
(10) (S)-Malate <=> Oxaloacetate. (S)-Malate + NAD+ <=> Oxaloacetate + NADH + H+ (R00342, EC 1.1.1.37). Catalysed by malate dehydrogenase: M1627_2779.

Reaction sequence 2 (genes listed for only part of it):
(1) Pyruvate + Thiamin diphosphate => 2-(alpha-Hydroxyethyl)thiamine diphosphate. Reaction R00014. No gene is listed for this step.
(2) 2-(alpha-Hydroxyethyl)thiamine diphosphate + Enzyme N6-(lipoyl)lysine => [Dihydrolipoyllysine-residue acetyltransferase] S-acetyldihydrolipoyllysine + Thiamin diphosphate. Reaction R03270. No gene is listed for this step.
(3) [Dihydrolipoyllysine-residue acetyltransferase] S-acetyldihydrolipoyllysine <=> Acetyl-CoA + Enzyme N6-(dihydrolipoyl)lysine. Acetyl-CoA + Enzyme N6-(dihydrolipoyl)lysine <=> CoA + [Dihydrolipoyllysine-residue acetyltransferase] S-acetyldihydrolipoyllysine (R02569, EC 2.3.1.12). Catalysed by pyruvate dehydrogenase E2 component (dihydrolipoyllysine-residue acetyltransferase): M1627_0858.
- Alternative to steps 1-3: Pyruvate => Acetyl-CoA. Pyruvate + CoA + NAD+ <=> Acetyl-CoA + CO2 + NADH + H+ (R00209, EC 1.2.1.104). Catalysed by dihydrolipoyl dehydrogenase: M1627_1169, M1627_0854, M1627_2798; pyruvate dehydrogenase E2 component (dihydrolipoyllysine-residue acetyltransferase): M1627_0858. Alternatively: 2 Reduced ferredoxin + Acetyl-CoA + CO2 + 2 H+ <=> 2 Oxidized ferredoxin + Pyruvate + CoA (R01196, EC 1.2.7.1, 1.2.7.11). Catalysed by pyruvate ferredoxin oxidoreductase alpha subunit: M1627_0345, M1627_2621; pyruvate ferredoxin oxidoreductase beta subunit: M1627_2622, M1627_0379, M1627_0344; pyruvate ferredoxin oxidoreductase delta subunit: M1627_2620, M1627_0346, M1627_0381; pyruvate ferredoxin oxidoreductase gamma subunit: M1627_0382, M1627_2619; 2-oxoglutarate/2-oxoacid ferredoxin oxidoreductase subunit alpha: M1627_2550; 2-oxoglutarate/2-oxoacid ferredoxin oxidoreductase subunit beta: M1627_2549.
(4) Enzyme N6-(dihydrolipoyl)lysine <=> Enzyme N6-(lipoyl)lysine. Reaction R07618 (M1627_1169, M1627_0854, M1627_2798), as in step 6 of reaction sequence 1.

Further reactions:
- Oxaloacetate => Phosphoenolpyruvate. GTP + Oxaloacetate <=> GDP + Phosphoenolpyruvate + CO2 (R00431, EC 4.1.1.32). Catalysed by phosphoenolpyruvate carboxykinase (GTP): M1627_0409.
- Oxaloacetate => Phosphoenolpyruvate. ITP + Oxaloacetate <=> IDP + Phosphoenolpyruvate + CO2 (R00726, EC 4.1.1.32). Catalysed by phosphoenolpyruvate carboxykinase (GTP): M1627_0409.

Compounds on the reference map, across all species:
Pyruvate; Acetyl-CoA; 2-Oxoglutarate; Oxaloacetate; Succinate; Thiamin diphosphate; Phosphoenolpyruvate; Succinyl-CoA; Fumarate; (S)-Malate; Citrate; Isocitrate; cis-Aconitate; 2-(alpha-Hydroxyethyl)thiamine diphosphate; Oxalosuccinate; 3-Carboxy-1-hydroxypropyl-ThPP; Enzyme N6-(lipoyl)lysine; Enzyme N6-(dihydrolipoyl)lysine; [Dihydrolipoyllysine-residue succinyltransferase] S-succinyldihydrolipoyllysine; [Dihydrolipoyllysine-residue acetyltransferase] S-acetyldihydrolipoyllysine

This pathway is Citrate cycle (TCA cycle) - Saccharolobus islandicus M.16.27.
KEGG pathway sim00020
Class: Metabolism > Carbohydrate metabolism

The citrate cycle (TCA cycle, Krebs cycle) is an important aerobic pathway for the final steps of the oxidation of carbohydrates and fatty acids. The cycle starts with acetyl-CoA, the activated form of acetate, derived from glycolysis and pyruvate oxidation for carbohydrates and from beta oxidation of fatty acids. The two-carbon acetyl group in acetyl-CoA is transferred to the four-carbon compound of oxaloacetate to form the six-carbon compound of citrate. In a series of reactions two carbons in citrate are oxidized to CO2 and the reaction pathway supplies NADH for use in the oxidative phosphorylation and other metabolic processes. The pathway also supplies important precursor metabolites including 2-oxoglutarate. At the end of the cycle the remaining four-carbon part is transformed back to oxaloacetate. According to the genome sequence data, many organisms seem to lack genes for the full cycle, but contain genes for specific segments.

Modules complete in this genome:
- Citrate cycle, first carbon oxidation, oxaloacetate => 2-oxoglutarate (M00010)
- Citrate cycle, second carbon oxidation, 2-oxoglutarate => oxaloacetate (M00011)
- Gluconeogenesis, oxaloacetate => fructose-6P (M00003)
- Citrate cycle (TCA cycle, Krebs cycle) (M00009)
- Pyruvate oxidation, pyruvate => acetyl-CoA (M00307)

Related pathways:
- Glycolysis / Gluconeogenesis; Ascorbate and aldarate metabolism; Fatty acid biosynthesis; Fatty acid degradation; Oxidative phosphorylation; Arginine biosynthesis; Alanine, aspartate and glutamate metabolism; Valine, leucine and isoleucine degradation; Tyrosine metabolism; D-Amino acid metabolism; Glyoxylate and dicarboxylate metabolism
